# Cardiolipin Biosynthesis CL(i-14:0/17:0/18:2(9Z,11Z)/23:0) (SMP0690848)

Organism: Rattus norvegicus
Category: Metabolite Pathway / Metabolic
Propagated by homology from SMP0237423

## Summary
Cardiolipin (CL) is an important component of the inner mitochondrial membrane where it constitutes about 20% of the total lipid composition. It is essential for the optimal function of numerous enzymes that are involved in mitochondrial energy metabolism (Wikipedia). Cardiolipin biosynthesis occurs mainly in the mitochondria, but there also exists an alternative synthesis route for CDP-diacylglycerol that takes place in the endoplasmic reticulum. This second route may supplement this pathway. All membrane-localized enzymes are coloured dark green in the image. First, dihydroxyacetone phosphate (or glycerone phosphate) from glycolysis is used by the cytosolic enzyme glycerol-3-phosphate dehydrogenase [NAD(+)] to synthesize sn-glycerol 3-phosphate. Second, the mitochondrial outer membrane enzyme glycerol-3-phosphate acyltransferase esterifies an acyl-group to the sn-1 position of sn-glycerol 3-phosphate to form 1-acyl-sn-glycerol 3-phosphate (lysophosphatidic acid or LPA). Third, the enzyme 1-acyl-sn-glycerol-3-phosphate acyltransferase converts LPA into phosphatidic acid (PA or 1,2-diacyl-sn-glycerol 3-phosphate) by esterifying an acyl-group to the sn-2 position of the glycerol backbone. PA is then transferred to the inner mitochondrial membrane to continue cardiolipin synthesis. Fourth, magnesium-dependent phosphatidate cytidylyltransferase catalyzes the conversion of PA into CDP-diacylglycerol. Fifth, CDP-diacylglycerol--glycerol-3-phosphate 3-phosphatidyltransferase synthesizes phosphatidylglycerophosphate (PGP). Sixth, phosphatidylglycerophosphatase and protein-tyrosine phosphatase dephosphorylates PGP to form phosphatidylglycerol (PG). Last, cardiolipin synthase catalyzes the synthesis of cardiolipin by transferring a phosphatidyl group from a second CDP-diacylglycerol to PG. It requires a divalent metal cation cofactor.

## References
PMID 15057822, PMID 22673903, PMID 15489334, PMID 15632090